Fatty acid oxidation in Staphylococcus aureus subsp aureus VRS10
Subsystem of AGORA2 Staphylococcus aureus subsp aureus VRS10, a genome-scale metabolic model of Staphylococcus aureus subsp aureus VRS10, version 2.01. It holds 9 reactions and 8 genes.

1. acetyl-CoA C-acyltransferase (butanoyl-CoA) (r), EC 2.3.1.16
   Acetyl-CoA + Butanoyl-CoA <=> 3-Oxohexanoyl-CoA + Coenzyme A  (cytosol)
   Genes: (MQS_RS08235 or MQS_RS06600 or MQS_RS07200) or (MQS_RS07200 or MQS_RS08235)

2. acetyl-CoA C-acyltransferase (hexanoyl-CoA) (r), EC 2.3.1.16
   Acetyl-CoA + Hexanoyl-CoA (n-C6:0CoA) <=> 3-Oxooctanoyl-CoA + Coenzyme A  (cytosol)
   Genes: MQS_RS07200 or MQS_RS06600 or MQS_RS08235

3. acetyl-CoA C-acyltransferase (octanoyl-CoA) (r), EC 2.3.1.16
   Acetyl-CoA + Octanoyl-CoA (n-C8:0CoA) <=> 3-Oxodecanoyl-CoA + Coenzyme A  (cytosol)
   Genes: MQS_RS08235 or MQS_RS06600 or MQS_RS07200

4. acetyl-CoA C-acyltransferase (decanoyl-CoA) (r), EC 2.3.1.16
   Acetyl-CoA + Decanoyl-CoA (n-C10:0CoA) <=> 3-Oxododecanoyl-CoA + Coenzyme A  (cytosol)
   Genes: MQS_RS08235 or MQS_RS06600 or MQS_RS07200

5. acetyl-CoA C-acyltransferase (dodecanoyl-CoA) (r), EC 2.3.1.16
   Acetyl-CoA + Dodecanoyl-CoA (n-C12:0CoA) <=> 3-Oxotetradecanoyl-CoA + Coenzyme A  (cytosol)
   Genes: MQS_RS07200 or MQS_RS06600 or MQS_RS08235

6. acetyl-CoA C-acyltransferase (tetradecanoyl-CoA) (r), EC 2.3.1.16
   Acetyl-CoA + Tetradecanoyl-CoA (n-C14:0CoA) <=> 3-oxopalmitoyl-CoA(4-) + Coenzyme A  (cytosol)
   Genes: MQS_RS06600 or MQS_RS07200 or MQS_RS08235

7. Acetyl Coenzyme A Carboxylase, EC 6.4.1.2
   Acetyl-CoA + ATP + Bicarbonate => ADP + proton + Malonyl-CoA + hydrogenphosphate  (cytosol)
   Genes: MQS_RS13320 or MQS_RS13325

8. Malonyl Coenzyme A-Acp Transacylase, EC 2.3.1.85
   acyl carrier protein + Malonyl-CoA <=> Coenzyme A + Malonyl-[acyl-carrier protein]  (cytosol)
   Genes: MQS_RS11145

9. Acetyl Coenzyme A Acp Transacylase, EC 2.3.1.38
   acyl carrier protein + Acetyl-CoA <=> Acetyl-ACP + Coenzyme A  (cytosol)
   Genes: MQS_RS09850 and MQS_RS09855